One subsystem of Generated from BioCyc Pathway/Genome Database (bernardnguyen/RetSynth), a genome-scale metabolic model of an organism or community that the file does not name: 3 reactions and 1 gene.

1. FOMT, EC 2.1.1.-
   tricetin + S-adenosyl-L-methionine → H+ + 3'-O-methyltricetin + S-adenosyl-L-homocysteine  (CCO-CYTOSOL)
   Genes: G-12214

2. 3'-O-methyltricetin 5'-O-methyltransferase, EC 2.1.1.-
   S-adenosyl-L-methionine + 3'-O-methyltricetin → H+ + S-adenosyl-L-homocysteine + 3',5'-O-dimethyltricetin  (CCO-CYTOSOL)
   Genes: G-12214

3. 3',5'-O-dimethyltricetin 4'-O-methyltransferase
   S-adenosyl-L-methionine + 3',5'-O-dimethyltricetin → H+ + S-adenosyl-L-homocysteine + 3',4',5'-O-trimethyltricetin  (CCO-CYTOSOL)
   Genes: G-12214

Subsystem: tricetin methylation